One subsystem of Supplementary_file_1_iZM516 (AaroncrowAries/etiZM564), a genome-scale metabolic model of Zymomonas mobilis subsp. mobilis ZM4 = ATCC 31821: 3 reactions and 5 genes.
The model file names no subsystems; reactions are grouped by the subsystem or pathway that their identifiers have in BiGG, VMH, KEGG or MetaCyc, so a group may be only a fragment of its pathway.

- H+ + H2CO3 <=> H2O + CO2 in the cytosol. carbonate hydro lyase carbon dioxide forming (EC 4.2.1.1), encoded by ZMO1_ZMO1133. KEGG R00132; R10092.
- H2O + NAD + NH3 <=> NADH + 2 H+ + Hydroxylamine in the cytosol. ammonia NAD plus oxidoreductase (EC 1.7.1.10), encoded by hcp [ZMO1_ZMO0117]. Rhea 20581; KEGG R00143.
- 16 H2O + 16 ATP + N2 + 4 Reducedferredoxin => 16 ADP + 16 Phosphate + 2 NH3 + 6 H+ + 4 Oxidizedferredoxin + H2 in the cytosol. reduced ferredoxin:dinitrogen oxidoreductase (ATP-hydrolysing) (EC 1.18.6.1), encoded by nifD [ZMO1_ZMO1824] or nifK [ZMO1_ZMO1825] or nifH [ZMO1_ZMO1823]. KEGG R05185.

Genes: ZMO1_ZMO1133, hcp, nifD, nifK, nifH

Subsystem: Nitrogen metabolism